One subsystem of EMBL GEMs Peptoniphilus harei ACS 146 V Sch2b, a genome-scale metabolic model of Peptoniphilus harei ACS 146 V Sch2b: 5 reactions and 2 genes.
The model file names no subsystems; reactions are grouped by the subsystem or pathway that their identifiers have in BiGG, VMH, KEGG or MetaCyc, so a group may be only a fragment of its pathway.

1. Acetyl CoA C acyltransferase  decanoyl CoA, EC 2.3.1.16
   Acetyl-CoA + Decanoyl CoA <=> 3-Oxododecanoyl-CoA + Coenzyme A  (cytosol)

2. Acetyl CoA C acyltransferase  dodecanoyl CoA
   Acetyl-CoA + Dodecanoyl CoA n C120CoA <=> 3-Oxotetradecanoyl-CoA + Coenzyme A  (cytosol)

3. Acyl CoA dehydrogenase  2 methylbutnoyl CoA, EC 1.3.99.2
   O2 + 2 2-Methylbutanoyl-CoA => 2 H2O + 2 Trans-2-Methylbut-2-enoyl-CoA  (cytosol)
   Genes: WP_005957658.1

4. Acyl CoA dehydrogenase  decanoyl CoA, EC 1.1.1, 1.3.99.3
   Nicotinamide adenine dinucleotide + Decanoyl CoA <=> Trans-Dec-2-enoyl-CoA + H+ + Nicotinamide adenine dinucleotide - reduced  (cytosol)
   Genes: WP_005957201.1 or WP_005957658.1

5. Acyl CoA dehydrogenase  dodecanoyl CoA
   Nicotinamide adenine dinucleotide + Dodecanoyl CoA n C120CoA <=> H+ + Nicotinamide adenine dinucleotide - reduced + Trans Dodec 2 enoyl CoA  (cytosol)
   Genes: WP_005957201.1 or WP_005957658.1

Genes: WP_005957658.1, WP_005957201.1

Subsystem: Lipids